# Glycolysis / Gluconeogenesis - Wolbachia endosymbiont of Drosophila simulans wHa
KEGG pathway wen00010
Organism: Wolbachia endosymbiont of Drosophila simulans wHa (Prokaryotes > Bacteria > Alphaproteobacteria > Wolbachia)
Derived from the reference map by orthology, which does not show that the pathway is active here.
Class: Metabolism > Carbohydrate metabolism

Pyruvate oxidation, pyruvate => acetyl-CoA (module M00307, complete in this genome):
1) Pyruvate + Thiamin diphosphate => 2-(alpha-Hydroxyethyl)thiamine diphosphate. Pyruvate + Thiamin diphosphate <=> 2-(alpha-Hydroxyethyl)thiamine diphosphate + CO2 (R00014, EC 1.2.4.1). Catalysed by pyruvate dehydrogenase E1 component subunit alpha: pdhA (wHa_04100); pyruvate dehydrogenase E1 component subunit beta: wHa_03060.
2) 2-(alpha-Hydroxyethyl)thiamine diphosphate + Enzyme N6-(lipoyl)lysine <=> [Dihydrolipoyllysine-residue acetyltransferase] S-acetyldihydrolipoyllysine + Thiamin diphosphate (R03270, EC 1.2.4.1). Catalysed by pyruvate dehydrogenase E1 component subunit alpha: pdhA; pyruvate dehydrogenase E1 component subunit beta: wHa_03060.
3) [Dihydrolipoyllysine-residue acetyltransferase] S-acetyldihydrolipoyllysine <=> Acetyl-CoA + Enzyme N6-(dihydrolipoyl)lysine. Acetyl-CoA + Enzyme N6-(dihydrolipoyl)lysine <=> CoA + [Dihydrolipoyllysine-residue acetyltransferase] S-acetyldihydrolipoyllysine (R02569, EC 2.3.1.12). Catalysed by pyruvate dehydrogenase E2 component (dihydrolipoyllysine-residue acetyltransferase): aceF (wHa_09830).
- Alternative to steps 1-3: Pyruvate => Acetyl-CoA. Pyruvate + CoA + NAD+ <=> Acetyl-CoA + CO2 + NADH + H+ (R00209, EC 1.2.1.104). Catalysed by pyruvate dehydrogenase E1 component subunit alpha: pdhA; pyruvate dehydrogenase E1 component subunit beta: wHa_03060; dihydrolipoyl dehydrogenase: lpdA1 (wHa_05270), lpdA2 (wHa_06370); pyruvate dehydrogenase E2 component (dihydrolipoyllysine-residue acetyltransferase): aceF.
4) Enzyme N6-(dihydrolipoyl)lysine <=> Enzyme N6-(lipoyl)lysine. Enzyme N6-(dihydrolipoyl)lysine + NAD+ <=> Enzyme N6-(lipoyl)lysine + NADH + H+ (R07618, EC 1.8.1.4). Catalysed by dihydrolipoyl dehydrogenase: lpdA1, lpdA2.

Gluconeogenesis, oxaloacetate => fructose-6P (module M00003, partly present):
1) Oxaloacetate => Phosphoenolpyruvate. Reaction R00431 or R00726 or R00341. No gene is listed for this step.
2) Phosphoenolpyruvate <=> 2-Phospho-D-glycerate. 2-Phospho-D-glycerate <=> Phosphoenolpyruvate + H2O (R00658, EC 4.2.1.11). Catalysed by enolase 1/2/3: eno (wHa_02860).
3) 2-Phospho-D-glycerate <=> 3-Phospho-D-glycerate (R01518, EC 5.4.2.12). Catalysed by 2,3-bisphosphoglycerate-independent phosphoglycerate mutase: pgm (wHa_07490).
4) 3-Phospho-D-glycerate <=> 3-Phospho-D-glyceroyl phosphate. ATP + 3-Phospho-D-glycerate <=> ADP + 3-Phospho-D-glyceroyl phosphate (R01512, EC 2.7.2.3). Catalysed by phosphoglycerate kinase: pgk (wHa_09740).
5) 3-Phospho-D-glyceroyl phosphate <=> D-Glyceraldehyde 3-phosphate. D-Glyceraldehyde 3-phosphate + Orthophosphate + NAD+ <=> 3-Phospho-D-glyceroyl phosphate + NADH + H+ (R01061, EC 1.2.1.12). Catalysed by glyceraldehyde 3-phosphate dehydrogenase (phosphorylating): gap (wHa_03270).
6) D-Glyceraldehyde 3-phosphate <=> Glycerone phosphate (R01015, EC 5.3.1.1). Catalysed by triosephosphate isomerase (TIM): tpiA (wHa_01370).
7) Glycerone phosphate + D-Glyceraldehyde 3-phosphate <=> D-Fructose 1,6-bisphosphate. D-Fructose 1,6-bisphosphate <=> Glycerone phosphate + D-Glyceraldehyde 3-phosphate (R01068, EC 4.1.2.13). Catalysed by fructose-bisphosphate aldolase, class I: fba (wHa_10320).
8) D-Fructose 1,6-bisphosphate => D-Fructose 6-phosphate. D-Fructose 1,6-bisphosphate + H2O <=> D-Fructose 6-phosphate + Orthophosphate (R00762, EC 3.1.3.11). Catalysed by fructose-1,6-bisphosphatase II: glpX (wHa_05850).

Further reactions:
- Pyruvate <=> Phosphoenolpyruvate. ATP + Pyruvate + Orthophosphate <=> AMP + Phosphoenolpyruvate + Diphosphate (R00206, EC 2.7.9.1). Catalysed by pyruvate, orthophosphate dikinase: ppdK (wHa_05870).

Modules complete in this genome:
- Pyruvate oxidation, pyruvate => acetyl-CoA (M00307)
